# Phenazine biosynthesis - Hymenobacter sp. APR13
KEGG pathway hym00405
Organism: Hymenobacter sp. APR13 (Prokaryotes > Bacteria > Bacteroidota > Hymenobacter)
The steps and any description are KEGG's general ones. This genome's genes are matched to them by orthology.
Class: Metabolism > Biosynthesis of other secondary metabolites

[Reactions]
* (5S,6S)-6-Amino-5-hydroxycyclohexa-1,3-diene-1-carboxylate <=> (1R,6S)-6-Amino-5-oxocyclohex-2-ene-1-carboxylate (R09707, EC 5.3.3.17). Catalysed by trans-2,3-dihydro-3-hydroxyanthranilate isomerase: N008_16000.
* Chorismate => Anthranilate. Chorismate + L-Glutamine <=> Anthranilate + Pyruvate + L-Glutamate (R00986, EC 4.1.3.27). Catalysed by anthranilate synthase component I: N008_00630; anthranilate synthase component II: N008_00625, N008_06210.
